One subsystem of 2702.511 (emmamglass/bacterialvaginosis_interactions), a genome-scale metabolic model of Gardnerella vaginalis: 6 reactions and 5 genes.
The model file names no subsystems; reactions are grouped by the subsystem or pathway that their identifiers have in BiGG, VMH, KEGG or MetaCyc, so a group may be only a fragment of its pathway.
Gene identifiers with a prefix, such as gvg:HMPREF0421_20811, appear to be sequence matches in KEGG and can belong to other species.

1. CTP:phosphatidate cytidyltransferase, EC 2.7.7.41
   CTP + 1,2-diacyl-sn-glycerol 3-phosphate ⇌ PPi + CDP-diacylglycerol  (cytosol)
   Genes: gvg:HMPREF0421_20811

2. CDPdiacylglycerol:sn-glycerol-3-phosphate 3-phosphatidyltransferase, EC 2.7.8.5
   Glycerol-3-phosphate + CDP-diacylglycerol ⇌ CMP + Phosphatidylglycerophosphate + H+  (cytosol)
   Genes: gvh:HMPREF9231_0710 or gvg:HMPREF0421_20870

3. Cdp-Diacylglycerol:Phosphatidylglycerol 3-Phosphatidyltransferase, EC 2.7.8.-
   Phosphatidylglycerol + CDP-diacylglycerol ⇌ Cardiolipin + CMP + H+  (cytosol)
   Genes: gvg:HMPREF0421_20814

4. 1.1.1.8-RXN, EC 1.1.1.94
   NAD + Glycerol-3-phosphate ⇌ NADH + H+ + Glycerone-phosphate  (cytosol)
   Genes: gvh:HMPREF9231_1244

5. Glycerol-3-Phosphate Dehydrogenase (Nad(P)+)-(Nadp), EC 1.1.1.94
   NADP + Glycerol-3-phosphate ⇌ NADPH + H+ + Glycerone-phosphate  (cytosol)
   Genes: gvh:HMPREF9231_1244

6. CTP:sn-glycerol-3-phosphate cytidylyltransferase, EC 2.7.7.39
   CTP + Glycerol-3-phosphate ⇌ PPi + CDPglycerol  (cytosol)

Subsystem: Glycerophospholipid metabolism